Nucleotide interconversion in Staphylococcus aureus subsp aureus 120
Subsystem of AGORA2 Staphylococcus aureus subsp aureus 120, a genome-scale metabolic model of Staphylococcus aureus subsp aureus 120, version 2.01. It holds 67 reactions and 30 genes.

1. 2,3-Cyclic UMP 3-nucleotidohydrolase (23PDE2), EC 3.1.4.16
   2,3-cyclic UMP(1-) + Water → 3-UMP(2-) + proton  (cytosol)
   Genes: B703_RS0105280 or B703_RS0108075

2. 2,3-Cyclic CMP 3-nucleotidohydrolase (23PDE4), EC 3.1.4.16
   2,3-Cyclic CMP + Water → 3-cmp + proton  (cytosol)
   Genes: B703_RS0108075 or B703_RS0105280

3. 2,3-Cyclic AMP 3-nucleotidohydrolase (23PDE7), EC 3.1.4.16
   2,3-Cyclic AMP + Water → 3-AMP(2-) + proton  (cytosol)
   Genes: B703_RS0108075 or B703_RS0105280

4. 2,3-Cyclic GMP 3-nucleotidohydrolase (23PDE9), EC 3.1.4.16
   2,3-Cyclic GMP + Water → 3-GMP + proton  (cytosol)
   Genes: B703_RS0108075 or B703_RS0105280

5. Adenylate Kinase (ADK1), EC 2.7.4.3
   AMP + ATP ⇌ 2 ADP  (cytosol)
   Genes: 1221451.3.203_17.peg

6. adenylate kinase (Inorganic triphosphate) (ADK2), EC 2.7.4.3
   AMP + triphosphate(5-) ⇌ ADP + Diphosphate  (cytosol)
   Genes: B703_RS0101090

7. Adentylate Kinase (GTP) (ADK3), EC 2.7.4.10, 2.7.4.4
   AMP + GTP ⇌ ADP + GDP  (cytosol)
   Genes: 1221451.3.203_17.peg

8. Adenylate Cyclase (ADNCYC), EC 4.6.1.1
   ATP → 3,5-cyclic AMP(1-) + Diphosphate  (cytosol)
   Genes: B703_RS0105380 or B703_RS0105380

9. ADPribose Diphosphatase (ADPRDP), EC 3.6.1.13
   ADPribose + Water → AMP + 2 proton + alpha-D-Ribose 5-phosphate  (cytosol)
   Genes: B703_RS0102855

10. 3, 5-Bisphosphate Nucleotidase (BPNT), EC 3.1.3.7, 3.1.3.97
   Water + adenosine 3,5-bismonophosphate(4-) → AMP + hydrogenphosphate  (cytosol)

11. ATPcytidine 5-Phosphotransferase (CYTDK1), EC 2.7.1.213, 2.7.1.48
   ATP + Cytidine → ADP + CMP + proton  (cytosol)
   Genes: B703_RS0102270

12. cytidine kinase (GTP) (CYTDK2), EC 2.7.1.213, 2.7.1.48
   Cytidine + GTP → CMP + GDP + proton  (cytosol)
   Genes: B703_RS0102270

13. Cytidylate Kinase (CMP) (CYTK1), EC 2.7.4.14, 2.7.4.25
   ATP + CMP ⇌ ADP + CDP  (cytosol)
   Genes: B703_RS0111990

14. adenylate kinase (CTP) (ADK5)
   AMP + CTP ⇌ ADP + CDP  (cytosol)
   Genes: 1221451.3.203_17.peg

15. Nucleoside-Diphosphate Kinase (ATP:CDP) (NDPK3), EC 2.7.4.6
   ATP + CDP ⇌ ADP + CTP  (cytosol)
   Genes: B703_RS0112040

16. ribonucleoside-triphosphate reductase (CTP) (RNTR3), EC 1.17.4.2
   CTP + Reduced thioredoxin → dCTP + Water + Oxidized thioredoxin  (cytosol)
   Genes: B703_RS0112560

17. adenylate kinase (dCTP) (ADK8)
   AMP + dCTP ⇌ ADP + dCDP  (cytosol)
   Genes: 1221451.3.203_17.peg

18. Cytidylate Kinase (dCMP) (CYTK2), EC 2.7.4.13, 2.7.4.14, 2.7.4.25
   ATP + dCMP ⇌ ADP + dCDP  (cytosol)
   Genes: B703_RS0111990

19. Nucleoside-Diphosphate Kinase (ATP:dCDP) (NDPK7), EC 2.7.4.6
   ATP + dCDP ⇌ ADP + dCTP  (cytosol)
   Genes: B703_RS0112040

20. Ribonucleoside-Diphosphate Reductase (CDP) (RNDR3), EC 1.17.4.1
   CDP + Reduced thioredoxin → dCDP + Water + Oxidized thioredoxin  (cytosol)
   Genes: B703_RS0107265 and B703_RS0107275 and B703_RS0107270

21. Deoxyuridine Kinase (ATP:Deoxyuridine) (DURIK1), EC 2.7.1.145, 2.7.1.21
   ATP + Deoxyuridine → ADP + dUMP + proton  (cytosol)
   Genes: B703_RS0113745

22. Thymidylate Synthase (TMDS), EC 2.1.1.45
   dUMP + 5,10-Methylenetetrahydrofolate → 7,8-Dihydrofolate + dTMP  (cytosol)
   Genes: 1221451.3.2246_20.peg

23. DTMP Kinase (DTMPK), EC 2.7.4.12, 2.7.4.13, 2.7.4.9
   ATP + dTMP → ADP + dTDP  (cytosol)
   Genes: B703_RS0104310

24. adenylate kinase (dTTP) (ADK10)
   AMP + dTTP ⇌ ADP + dTDP  (cytosol)
   Genes: 1221451.3.203_17.peg

25. Nucleoside-Diphosphate Kinase (ATP:dTDP) (NDPK4), EC 2.7.4.6
   ATP + dTDP ⇌ ADP + dTTP  (cytosol)
   Genes: B703_RS0112040

26. Deoxyuridine Phosphorylase (DURIPP), EC 2.4.2.1, 2.4.2.2, 2.4.2.3, 2.4.2.4
   Deoxyuridine + hydrogenphosphate ⇌ 2-Deoxy-D-ribose 1-phosphate + uracil  (cytosol)
   Genes: (B703_RS0108030 or B703_RS0113855) or B703_RS0113835

27. Inosine hydrolase (INSH), EC 3.2.2.8
   Water + Inosine → Hypoxanthine + D-ribose  (cytosol)
   Genes: B703_RS0108560

28. Nucleoside-Diphosphate Kinase (ATP:GDP) (NDPK1), EC 2.7.4.6
   ATP + GDP ⇌ ADP + GTP  (cytosol)
   Genes: B703_RS0112040

29. Nucleoside-Diphosphate Kinase (ATP:UDP) (NDPK2), EC 2.7.4.6
   ATP + UDP ⇌ ADP + UTP  (cytosol)
   Genes: 1221451.3.2207_16.peg

30. CTP Synthase (NH3) (CTPS1), EC 6.3.4.2
   ATP + Ammonium + UTP → ADP + CTP + 2 proton + hydrogenphosphate  (cytosol)
   Genes: B703_RS0113785

31. UTPcytidine 5-phosphotransferase (CYTDK4), EC 2.7.1.48
   Cytidine + UTP → CMP + proton + UDP  (cytosol)
   Genes: B703_RS0102270

32. ribonucleoside-triphosphate reductase (UTP) (RNTR4), EC 1.17.4.2
   Reduced thioredoxin + UTP → dUTP + Water + Oxidized thioredoxin  (cytosol)
   Genes: B703_RS0112560

33. adenylate kinase (dUTP) (ADK11)
   AMP + dUTP ⇌ ADP + dUDP  (cytosol)
   Genes: 1221451.3.203_17.peg

34. Nucleoside-Diphosphate Kinase (ATP:dUDP) (NDPK6), EC 2.7.4.6
   ATP + dUDP ⇌ ADP + dUTP  (cytosol)
   Genes: B703_RS0112040

35. Uridine triphosphate:AMP phosphotransferase (UTPATPT), EC 2.7.4.10
   AMP + UTP ⇌ ADP + UDP  (cytosol)
   Genes: 1221451.3.203_17.peg

36. 5-Nucleotidase (AMP) (NTD7), EC 3.1.3.5
   AMP + Water → Adenosine + hydrogenphosphate  (cytosol)
   Genes: B703_RS0109600

37. Purine-Nucleoside Phosphorylase (Adenosine) (PUNP1), EC 2.4.2.1
   Adenosine + hydrogenphosphate ⇌ Adenine + alpha-D-Ribose 1-phosphate  (cytosol)
   Genes: B703_RS0113855 or B703_RS0108030

38. Purine-Nucleoside Phosphorylase (Xanthosine) (PUNP7), EC 2.4.2.-, 2.4.2.1
   hydrogenphosphate + xanthosine ⇌ alpha-D-Ribose 1-phosphate + Xanthine  (cytosol)
   Genes: B703_RS0108030 or B703_RS0113855

39. Ribonucleoside-Diphosphate Reductase (ADP) (RNDR1), EC 1.17.4.1
   ADP + Reduced thioredoxin → dADP + Water + Oxidized thioredoxin  (cytosol)
   Genes: B703_RS0107275 and B703_RS0107270 and B703_RS0107265

40. adenylate kinase (dATP) (ADK7)
   AMP + dATP ⇌ ADP + dADP  (cytosol)
   Genes: 1221451.3.203_17.peg

41. guanylate kinase (GMPdATP) (GK2), EC 2.7.4.8
   dATP + GMP ⇌ dADP + GDP  (cytosol)
   Genes: B703_RS0100390

42. Nucleoside-Diphosphate Kinase (ATP:dADP) (NDPK8), EC 2.7.4.6
   ATP + dADP ⇌ ADP + dATP  (cytosol)
   Genes: B703_RS0112040

43. ATP:AMP Phosphotransferase Ec:2.7.4.11 (r0345)
   ATP + dAMP(2-) ⇌ ADP + dADP  (cytosol)
   Genes: B703_RS0101090

44. Ribonucleoside-Diphosphate Reductase (GDP) (RNDR2), EC 1.17.4.1
   GDP + Reduced thioredoxin → dGDP + Water + Oxidized thioredoxin  (cytosol)
   Genes: B703_RS0107265 and B703_RS0107275 and B703_RS0107270

45. adenylate kinase (dGTP) (ADK9)
   AMP + dGTP ⇌ ADP + dGDP  (cytosol)
   Genes: 1221451.3.203_17.peg

46. Deoxyguanylate Kinase (dGMP:ATP) (DGK1), EC 2.7.4.12, 2.7.4.13, 2.7.4.8
   ATP + dGMP ⇌ ADP + dGDP  (cytosol)
   Genes: B703_RS0100390

47. Nucleoside-Diphosphate Kinase (ATP:dGDP) (NDPK5), EC 2.7.4.6
   ATP + dGDP ⇌ ADP + dGTP  (cytosol)
   Genes: B703_RS0112040

48. Ribonucleoside-Diphosphate Reductase (UDP) (RNDR4), EC 1.17.4.1
   Reduced thioredoxin + UDP → dUDP + Water + Oxidized thioredoxin  (cytosol)
   Genes: B703_RS0107265 and B703_RS0107270 and B703_RS0107275

49. ribonucleoside-triphosphate reductase (ATP) (RNTR1), EC 1.17.4.2
   ATP + Reduced thioredoxin → dATP + Water + Oxidized thioredoxin  (cytosol)
   Genes: B703_RS0112560

50. ribonucleoside-triphosphate reductase (GTP) (RNTR2), EC 1.17.4.2
   GTP + Reduced thioredoxin → dGTP + Water + Oxidized thioredoxin  (cytosol)
   Genes: B703_RS0112560

51. Thymidine Kinase (ATP:Thymidine) (TMDK1), EC 2.7.1.145, 2.7.1.21
   ATP + Thymidine → ADP + dTMP + proton  (cytosol)
   Genes: B703_RS0113745

52. uridylate kinase (UMP) (URIDK1), EC 2.7.4.22
   ATP + UMP → ADP + UDP  (cytosol)

53. Adenylosuccinate Synthase (ADSS), EC 6.3.4.4
   L-aspartate + GTP + IMP → N6-(1,2-Dicarboxyethyl)-AMP + GDP + 2 proton + hydrogenphosphate  (cytosol)
   Genes: 1221451.3.1790.peg

54. ITPcytidine 5-phosphotransferase (CYTDK3), EC 2.7.4.14
   Cytidine + ITP(3-) → CMP + proton + IDP(3-)  (cytosol)
   Genes: B703_RS0111990

55. Nucleoside-Diphosphate Kinase (ATP:IDP) (NDPK9), EC 2.7.4.6
   ATP + IDP(3-) ⇌ ADP + ITP(3-)  (cytosol)
   Genes: B703_RS0112040

56. Deoxyadenosine Kinase (DADNK), EC 2.7.1.145, 2.7.1.74, 2.7.1.76
   ATP + 2-deoxyadenosine → ADP + dAMP(2-) + proton  (cytosol)
   Genes: (B703_RS0106325 or B703_RS0106330) and (B703_RS0106325 or B703_RS0106330)

57. 5-Nucleotidase (dAMP) (NTD6), EC 3.1.3.5, 3.1.3.89
   dAMP(2-) + Water → 2-deoxyadenosine + hydrogenphosphate  (cytosol)
   Genes: B703_RS0109600

58. Guanylate Kinase (GMP:ATP) (GK1), EC 2.7.4.8
   ATP + GMP ⇌ ADP + GDP  (cytosol)
   Genes: B703_RS0100390

59. GMP Reductase (GMPR), EC 1.7.1.7
   GMP + 2 proton + Nicotinamide adenine dinucleotide phosphate - reduced → IMP + Nicotinamide adenine dinucleotide phosphate + Ammonium  (cytosol)
   Genes: 1221451.3.656.peg

60. IMP Dehydrogenase (IMPD), EC 1.1.1.205
   Water + IMP + Nicotinamide adenine dinucleotide → proton + Nicotinamide adenine dinucleotide - reduced + Xanthosine 5-phosphate  (cytosol)
   Genes: 1221451.3.1734_21.peg

61. GMP Synthase (GMPS2), EC 6.3.5.2
   ATP + L-glutamine + Water + Xanthosine 5-phosphate → AMP + L-glutamate + GMP + 2 proton + Diphosphate  (cytosol)
   Genes: 1221451.3.1733_17.peg

62. 5-Nucleotidase (GMP) (NTD9), EC 3.1.3.5
   GMP + Water → Guanosine + hydrogenphosphate  (cytosol)
   Genes: B703_RS0109600

63. Guanosine ribohydrolase (GNNUC), EC 3.2.2.1
   Guanosine + Water → Guanine + D-ribose  (cytosol)
   Genes: B703_RS0108560

64. 5-Nucleotidase (XMP) (NTD10), EC 3.1.3.5
   Water + Xanthosine 5-phosphate → hydrogenphosphate + xanthosine  (cytosol)
   Genes: B703_RS0109600

65. Xanthosine hydrolase (XTSNH), EC 3.2.2.8
   Water + xanthosine → D-ribose + Xanthine  (cytosol)
   Genes: B703_RS0108560

66. 5-Nucleotidase (dGMP) (NTD8), EC 3.1.3.5, 3.1.3.89
   dGMP + Water → Deoxyguanosine + hydrogenphosphate  (cytosol)
   Genes: B703_RS0109600

67. ATP:Deoxyguanosine 5-Phosphotransferase (r0456), EC 2.7.1.113
   ATP + Deoxyguanosine → ADP + dGMP + proton  (cytosol)
   Genes: (B703_RS0106330 or B703_RS0106325) and (B703_RS0106330 or B703_RS0106325)

Genes: B703_RS0105280, B703_RS0108075, 1221451.3.203_17.peg, B703_RS0101090, B703_RS0105380, B703_RS0102855, 1221451.3.1790.peg, B703_RS0113785, B703_RS0102270, B703_RS0111990, B703_RS0106325, B703_RS0106330, B703_RS0100390, B703_RS0104310, B703_RS0113745, B703_RS0108030, B703_RS0113855, B703_RS0113835, 1221451.3.656.peg, 1221451.3.1733_17.peg, B703_RS0108560, 1221451.3.1734_21.peg, B703_RS0112040, 1221451.3.2207_16.peg, B703_RS0109600, B703_RS0107275, B703_RS0107270, B703_RS0107265, B703_RS0112560, 1221451.3.2246_20.peg